3-chlorocatechol degradation II (ortho) in Nostoc punctiforme
Subsystem of Nostoc-punctiforme (paromita98/RECONSTRUCTION-OF-GENOME-SCALE-METABOLIC-MODEL), a genome-scale metabolic model of Nostoc punctiforme. It holds 13 reactions and 4 genes.

1. 4-Carboxymethylenebut-2-en-4-olide lactonohydrolase, EC 3.1.1.45
   H2O + 4-Carboxymethylenebut-2-en-4-olide => H+ + Maleylacetate  (cytosol)
   Genes: NC_010628_1_1606361_1607185

2. 3-oxoadipate:NAD+ oxidoreductase, EC 1.3.1.32
   H+ + NADH + Maleylacetate => NAD + 3-Oxoadipate  (cytosol)
   Genes: NC_010628_1_1438454_1439893 or NC_010628_1_5750483_5749086 or NC_010628_1_6551377_6552798

3. 3-oxoadipate:NADP+ oxidoreductase, EC 1.3.1.32
   H+ + NADPH + Maleylacetate => NADP + 3-Oxoadipate  (cytosol)
   Genes: NC_010628_1_1438454_1439893 or NC_010628_1_5750483_5749086 or NC_010628_1_6551377_6552798

4. 5-fluoromuconolactone lactonohydrolase, EC 3.1.1.45
   H2O + 5-Fluoromuconolactone <=> 2 H+ + F- + Maleylacetate  (cytosol)
   Genes: NC_010628_1_1606361_1607185

5. 4-fluoromuconolactone lactonohydrolase, EC 3.1.1.45
   H2O + 4-Fluoromuconolactone <=> 2 H+ + F- + Maleylacetate  (cytosol)
   Genes: NC_010628_1_1606361_1607185

6. Protoanemonin lactonohydrolase, EC 3.1.1.45
   H2O + Protoanemonin => H+ + cis-Acetylacrylate  (cytosol)
   Genes: NC_010628_1_1606361_1607185

7. rxn03801, EC 3.1.1.45
   H2O + cis-2-Chlorodienelactone => H+ + 2-Chloromaleylacetate  (cytosol)
   Genes: NC_010628_1_1606361_1607185

8. 4-carboxymethylenebut-2-en-4-olide lactonohydrolase, EC 3.1.1.45
   H2O + 2,5-Dichloro-carboxymethylenebut-2-en-4-olide => H+ + 2,5-Dichloro-4-oxohex-2-enedioate  (cytosol)
   Genes: NC_010628_1_1606361_1607185

9. 4-carboxymethylenebut-2-en-4-olide lactonohydrolase, EC 3.1.1.45
   H2O + trans-4-Carboxymethylenebut-2-en-4-olide => H+ + Maleylacetate  (cytosol)
   Genes: NC_010628_1_1606361_1607185

10. 2,3,5-trichlorodienelactone lactonohydrolase, EC 3.1.1.45
   H2O + 2,3,5-Trichlorodienelactone => H+ + 2,3,5-Trichloromaleylacetate  (cytosol)
   Genes: NC_010628_1_1606361_1607185

11. dienelactone hydrolase, EC 3.1.1.45
   H2O + 3-Chloro-2-methyldienelactone => H+ + 3-Chloro-2-methylmaleylacetate  (cytosol)
   Genes: NC_010628_1_1606361_1607185

12. dienelactone hydrolase, EC 3.1.1.45
   H2O + 2-Chloro-5-methyl-cis-dienelactone => H+ + 2-Chloro-5-methylmaleylacetate  (cytosol)
   Genes: NC_010628_1_1606361_1607185

13. maleylacetate reductase, EC 1.3.1.32
   H+ + NADH + 5-Methylmaleylacetate => NAD + 2-Methyl-3-oxoadipate  (cytosol)
   Genes: NC_010628_1_1438454_1439893 or NC_010628_1_5750483_5749086 or NC_010628_1_6551377_6552798